BT (cumbof/muODE): threo-tetrahydrobiopterin biosynthesis
Organism: an organism or community that the file does not name
5 reactions and 1 gene.

1. GTP 7,8-8,9-dihydrolase, EC 3.5.4.16
   H2O + GTP => 2 H+ + Formate + 7,8-Dihydroneopterin 3'-triphosphate  (cytosol)
   Genes: CP092641_1_1826

2. formamidopyrimidine nucleoside triphosphate amidohydrolase, EC 3.5.4.16
   H2O + Formamidopyrimidine nucleoside triphosphate <=> H+ + Formate + 2,5-Diaminopyrimidine nucleoside triphosphate  (cytosol)
   Genes: CP092641_1_1826

3. 2,5-Diaminopyrimidine nucleoside triphosphate mutase, EC 3.5.4.16
   2,5-Diaminopyrimidine nucleoside triphosphate <=> 2,5-Diamino-6-(5'-triphosphoryl-3',4'-trihydroxy-2'-oxopentyl)- amino-4-oxopyrimidine  (cytosol)
   Genes: CP092641_1_1826

4. 2-Amino-4-hydroxy-6-(erythro-1,2,3-trihydroxypropyl) dihydropteridine triphosphate hydrolase, EC 3.5.4.16
   2,5-Diamino-6-(5'-triphosphoryl-3',4'-trihydroxy-2'-oxopentyl)- amino-4-oxopyrimidine => H2O + 7,8-Dihydroneopterin 3'-triphosphate  (cytosol)
   Genes: CP092641_1_1826

5. GTP 8,9-hydrolase, EC 3.5.4.16
   H2O + GTP => H+ + Formamidopyrimidine nucleoside triphosphate  (cytosol)
   Genes: CP092641_1_1826